# Lipopolysaccharide biosynthesis - Limnohabitans sp. TEGF004
KEGG pathway limt00540
Organism: Limnohabitans sp. TEGF004 (Prokaryotes > Bacteria > Betaproteobacteria > Limnohabitans)
The steps and any description are KEGG's general ones. This genome's genes are matched to them by orthology.
Only part of this genome's gene assignments is listed here.
Class: Metabolism > Glycan biosynthesis and metabolism

Lipopolysaccharide (LPS) is the major component of the outer membrane of Gram-negative bacteria consisting of three domains: a hydrophobic anchor called lipid A, a non-repeating core oligosaccharide (OS) and a repetitive glycan polymer called O-antigen or O-polysaccharide (O-PS). The enzymes for the biosynthesis of lipid A are well conserved among Gram-negative bacterial species. The core OS connecting lipid A with O-antigen is divided into inner and outer parts. Five core types, K-12 and R1-R4, are identified in Escherichia coli, with the common inner part composed of Kdo (ketodeoxyoctulosonic acid) and Hep (heptose) residues and the outer part made of various sugar residues. O-antigen is the most variable part used for serotyping of pathogenic Escherichia coli, where about 170 types are known. All three domains are involved in toxicity, pathogenicity, antimicrobial resistance and other activities.

KDO2-lipid A biosynthesis, Raetz pathway, LpxL-LpxM type (module M00060, partly present)
Step 1: UDP-N-acetyl-alpha-D-glucosamine => UDP-3-O-(3-hydroxytetradecanoyl)-N-acetylglucosamine. (3R)-3-Hydroxytetradecanoyl-[acyl-carrier protein] + UDP-N-acetyl-alpha-D-glucosamine <=> Acyl-carrier protein + UDP-3-O-(3-hydroxytetradecanoyl)-N-acetylglucosamine (R04567, EC 2.3.1.129). Catalysed by UDP-N-acetylglucosamine acyltransferase: lpxA (LTEGF4_10210).
Step 2: UDP-3-O-(3-hydroxytetradecanoyl)-N-acetylglucosamine => UDP-3-O-(3-hydroxytetradecanoyl)-D-glucosamine. UDP-3-O-(3-hydroxytetradecanoyl)-N-acetylglucosamine + H2O <=> UDP-3-O-(3-hydroxytetradecanoyl)-D-glucosamine + Acetate (R04587, EC 3.5.1.108). Catalysed by UDP-3-O-[3-hydroxymyristoyl] N-acetylglucosamine deacetylase: lpxC (LTEGF4_03810).
Step 3: UDP-3-O-(3-hydroxytetradecanoyl)-D-glucosamine => UDP-2,3-bis(3-hydroxytetradecanoyl)glucosamine. UDP-3-O-(3-hydroxytetradecanoyl)-D-glucosamine + (3R)-3-Hydroxytetradecanoyl-[acyl-carrier protein] <=> UDP-2,3-bis(3-hydroxytetradecanoyl)glucosamine + Acyl-carrier protein (R04550, EC 2.3.1.191). Catalysed by UDP-3-O-[3-hydroxymyristoyl] glucosamine N-acyltransferase: lpxD (LTEGF4_10190).
Step 4: UDP-2,3-bis(3-hydroxytetradecanoyl)glucosamine => Lipid X. UDP-2,3-bis(3-hydroxytetradecanoyl)glucosamine + H2O <=> UMP + Lipid X (R04549, EC 3.6.1.54). Catalysed by UDP-2,3-diacylglucosamine hydrolase: lpxH (LTEGF4_15560).
Step 5: UDP-2,3-bis(3-hydroxytetradecanoyl)glucosamine + Lipid X => Lipid A disaccharide. UDP-2,3-bis(3-hydroxytetradecanoyl)glucosamine + Lipid X <=> UDP + Lipid A disaccharide (R04606, EC 2.4.1.182). Catalysed by lipid-A-disaccharide synthase: lpxB (LTEGF4_10220).
Step 6: Lipid A disaccharide => 2,3,2'3'-Tetrakis(3-hydroxytetradecanoyl)-D-glucosaminyl-1,6-beta-D-glucosamine 1,4'-bisphosphate. ATP + Lipid A disaccharide <=> ADP + 2,3,2'3'-Tetrakis(3-hydroxytetradecanoyl)-D-glucosaminyl-1,6-beta-D-glucosamine 1,4'-bisphosphate (R04657, EC 2.7.1.130). Catalysed by tetraacyldisaccharide 4'-kinase: lpxK (LTEGF4_13010).
Step 7: 2,3,2'3'-Tetrakis(3-hydroxytetradecanoyl)-D-glucosaminyl-1,6-beta-D-glucosamine 1,4'-bisphosphate => 3-Deoxy-D-manno-octulosonyl-lipid IV(A). 2,3,2'3'-Tetrakis(3-hydroxytetradecanoyl)-D-glucosaminyl-1,6-beta-D-glucosamine 1,4'-bisphosphate + CMP-3-deoxy-D-manno-octulosonate <=> 3-Deoxy-D-manno-octulosonyl-lipid IV(A) + CMP (R04658, EC 2.4.99.12). Catalysed by 3-deoxy-D-manno-octulosonic-acid transferase: kdtA (LTEGF4_06440).
Step 8: 3-Deoxy-D-manno-octulosonyl-lipid IV(A) => KDO2-lipid IVA. 3-Deoxy-D-manno-octulosonyl-lipid IV(A) + CMP-3-deoxy-D-manno-octulosonate <=> KDO2-lipid IVA + CMP (R05074, EC 2.4.99.13). Catalysed by 3-deoxy-D-manno-octulosonic-acid transferase: kdtA.
Step 9: KDO2-lipid IVA => Lauroyl-KDO2-lipid IV(A). Reaction R05146.
Step 10: Lauroyl-KDO2-lipid IV(A) => KDO2-lipid A. Reaction R05075.

Further reactions
* 3-Deoxy-D-manno-octulosonyl-lipid IV(A) + CMP-3-deoxy-D-manno-octulosonate <=> Di[3-deoxy-D-manno-octulosonyl]-lipid IV(A) + CMP (R06285, EC 2.4.99.13). Catalysed by 3-deoxy-D-manno-octulosonic-acid transferase: kdtA.

Other genes on the map
* waaF (LTEGF4_00680): lipopolysaccharide heptosyltransferase II [K02843; EC 2.4.99.24]
